Cardiolipin Biosynthesis CL(20:2(11Z,14Z)/20:5(5Z,8Z,11Z,14Z,17Z)/20:3(11Z,14Z,17Z)/16:0) (SMP0337526)

Organism: Mus musculus
Category: Metabolite Pathway / Metabolic

Description:
Cardiolipin (CL) is an important component of the inner mitochondrial membrane where it constitutes about 20% of the total lipid composition. It is essential for the optimal function of numerous enzymes that are involved in mitochondrial energy metabolism (Wikipedia). Cardiolipin biosynthesis occurs mainly in the mitochondria, but there also exists an alternative synthesis route for CDP-diacylglycerol that takes place in the endoplasmic reticulum. This second route may supplement this pathway. All membrane-localized enzymes are coloured dark green in the image. First, dihydroxyacetone phosphate (or glycerone phosphate) from glycolysis is used by the cytosolic enzyme glycerol-3-phosphate dehydrogenase [NAD(+)] to synthesize sn-glycerol 3-phosphate. Second, the mitochondrial outer membrane enzyme glycerol-3-phosphate acyltransferase esterifies an acyl-group to the sn-1 position of sn-glycerol 3-phosphate to form 1-acyl-sn-glycerol 3-phosphate (lysophosphatidic acid or LPA). Third, the enzyme 1-acyl-sn-glycerol-3-phosphate acyltransferase converts LPA into phosphatidic acid (PA or 1,2-diacyl-sn-glycerol 3-phosphate) by esterifying an acyl-group to the sn-2 position of the glycerol backbone. PA is then transferred to the inner mitochondrial membrane to continue cardiolipin synthesis. Fourth, magnesium-dependent phosphatidate cytidylyltransferase catalyzes the conversion of PA into CDP-diacylglycerol. Fifth, CDP-diacylglycerol--glycerol-3-phosphate 3-phosphatidyltransferase synthesizes phosphatidylglycerophosphate (PGP). Sixth, phosphatidylglycerophosphatase and protein-tyrosine phosphatase dephosphorylates PGP to form phosphatidylglycerol (PG). Last, cardiolipin synthase catalyzes the synthesis of cardiolipin by transferring a phosphatidyl group from a second CDP-diacylglycerol to PG. It requires a divalent metal cation cofactor.

Reactions among these elements:
1. Dihydroxyacetone phosphate + NADH => Glycerol 3-phosphate + NAD; catalyst: Glycerol-3-phosphate dehydrogenase [NAD(+)], cytoplasmic (Gpd1)
2. Eicosadienoyl-CoA + Glycerol 3-phosphate => Coenzyme A + LysoPA(20:2(11Z,14Z)/0:0); catalyst: Glycerol-3-phosphate acyltransferase (Gpam)
3. LysoPA(20:2(11Z,14Z)/0:0) + Eicosapentaenoyl-CoA => Coenzyme A + PA(20:2(11Z,14Z)/20:5(5Z,8Z,11Z,14Z,17Z)); catalyst: 1-Acyl-sn-glycerol-3-phosphate acyltransferase epsilon

Proteins:
Glycerol-3-phosphate dehydrogenase [NAD(+)], cytoplasmic (Gpd1, P13707); Glycerol-3-phosphate dehydrogenase [NAD(+)], cytoplasmic (Gpd1, Q5DTS5); 1-Acyl-sn-glycerol-3-phosphate acyltransferase epsilon (Agpat5, Q9D1E8); 1-acyl-sn-glycerol-3-phosphate acyltransferase epsilon (Agpat5, Q8CGN6); Phosphatidate cytidylyltransferase 2 (Cds2, Q99L43); Phosphatidate cytidylyltransferase 2 (Cds2, Q6NSU1); CDP-diacylglycerol--glycerol-3-phosphate 3-phosphatidyltransferase, mitochondrial (Pgs1, Q8BHF7); CDP-diacylglycerol--glycerol-3-phosphate 3-phosphatidyltransferase, mitochondrial (Pgs1, Q8R4R7); Phosphatidylglycerophosphatase and protein-tyrosine phosphatase 1 (Ptpmt1, Q66GT5); Phosphatidylglycerophosphatase and protein-tyrosine phosphatase 1 (Ptpmt1, Q9D622); Glycerol-3-phosphate acyltransferase; Cardiolipin synthase

Genes in the diagram:
Gpam, Crls1

Metabolites:
Coenzyme A; Cytidine monophosphate; Cytidine triphosphate; Dihydroxyacetone phosphate; Eicosadienoyl-CoA; Eicosapentaenoyl-CoA; Glycerol 3-phosphate; Hydrogen Ion; LysoPA(20:2(11Z,14Z)/0:0); NAD; NADH; PA(20:2(11Z,14Z)/20:5(5Z,8Z,11Z,14Z,17Z)); PG(16:0/16:0); Phosphate; Pyrophosphate; Water

References:
PMID 3027100, PMID 3755721, PMID 3015943, PMID 1721057, PMID 16682971, PMID 16141072